Ketogluconate Metabolism (SMP0463237)

Organism: Bacteroides ovatus ATCC 8483
Category: Metabolite Pathway / Metabolic
Propagated by homology from SMP0002017

Summary
The ketogluconate metabolism starts with the degradation of 2,5-didehydro-D-gluconate either through a NADPH dependent 2,5-diketo-D-gluconate reductase resulting in the release of a NADP and 5-dehydro-D-gluconate or through a NADPH dependent 2,5-diketo-D-gluconate reductase protein complex resulting in the release of a NADP and a 2-keto-L-gulonate. The 2-keto-L-gulonate interacts with a NADPH 2-keto-L-gulonate reductase resulting in a NADP and a L-idonate. The L-idonate interacts with a NADP L-idonate 5-dehydrogenase resulting in the release of hydrogen ion, a NADPH and a 5-dehydro-D-gluconate. The 5-dehydro-D-gluconate interacts with a NADPH driven 5-keto-D-gluconate 5-reductase resulting in the release of a NADP and a D-gluconate. The other way to produce D-gluconate is by having 2,5-Didehydro-D-gluconate interacting with a NADPH and hydrogen ion resulting in the release of a NADP and a 2-keto-D-gluconate which then interact with NADPH a 2-keto-D-gluconate reductase resulting in a NADP and a D-gluconate The D-gluconate is phosphorylated by an ATP driven D-gluconate kinase resulting in a ADP, a hydrogen ion and a D-gluconate 6-phosphate. This compound can either join the Entner-Doudoroff pathway or be metabolized by a NADP dependent 6-phosphogluconate dehydrogenase resulting in a NADPH, a carbon dioxide and a D-ribulose 5-phosphate. The Entner-doudoroff pathway is dehydrated by a phosphogluconate dehydratase resulting in a water molecule and a 2-dehydro-3-deoxy-D-gluconate 6-phosphate. This compound then interacts with a 2-keto-3-deoxygluconate 6-phosphate aldolase resulting in a D-glyceraldehyde 3-phosphate and a pyruvic acid. The d-glyceraldehyde 3-phosphate is incorporated into a glycolysis while the pyruvic acid is decarboxylated into acetyl CoA